One subsystem of modelPP_Amylase (edkerk/pcSecYeastSpecies), a genome-scale metabolic model of Komagataella phaffii GS115: 6212 reactions and 186 genes (part 10 of 29).
The model file names no subsystems; reactions are grouped by the subsystem or pathway that their identifiers have in BiGG, VMH, KEGG or MetaCyc, so a group may be only a fragment of its pathway.

2138. export PAS_chr1-4_0514 subunit from m
   PAS_chr1-4_0514_subunit [mitochondrion] -> PAS_chr1-4_0514_subunit [cytoplasm]

2139. export PAS_chr1-4_0514 subunit from m
   PAS_chr1-4_0514_subunit [mitochondrion] -> PAS_chr1-4_0514_subunit [cytoplasm]

2140. Importing PAS_chr1-4_0538 into p
   PAS_chr1-4_0538_peptide [cytoplasm] -> PAS_chr1-4_0538_peptide [peroxisome]

2141. export PAS_chr1-4_0538 subunit from p
   PAS_chr1-4_0538_subunit [peroxisome] -> PAS_chr1-4_0538_subunit [cytoplasm]

2142. export PAS_chr1-4_0538 subunit from p
   PAS_chr1-4_0538_subunit [peroxisome] -> PAS_chr1-4_0538_subunit [cytoplasm]

2143. Importing PAS_chr1-4_0558 into m
   PAS_chr1-4_0558_peptide [cytoplasm] -> PAS_chr1-4_0558_peptide [mitochondrion]

2144. export PAS_chr1-4_0558 subunit from m
   PAS_chr1-4_0558_subunit [mitochondrion] -> PAS_chr1-4_0558_subunit [cytoplasm]

2145. export PAS_chr1-4_0558 subunit from m
   PAS_chr1-4_0558_subunit [mitochondrion] -> PAS_chr1-4_0558_subunit [cytoplasm]

2146. Importing PAS_chr1-4_0570 into vm
   PAS_chr1-4_0570_peptide [cytoplasm] -> PAS_chr1-4_0570_peptide [vacuolar membrane]

2147. export PAS_chr1-4_0570 subunit from vm
   PAS_chr1-4_0570_subunit [vacuolar membrane] -> PAS_chr1-4_0570_subunit [cytoplasm]

2148. export PAS_chr1-4_0570 subunit from vm
   PAS_chr1-4_0570_subunit [vacuolar membrane] -> PAS_chr1-4_0570_subunit [cytoplasm]

2149. Importing PAS_chr1-4_0575 into m
   PAS_chr1-4_0575_peptide [cytoplasm] -> PAS_chr1-4_0575_peptide [mitochondrion]

2150. export PAS_chr1-4_0575 subunit from m
   PAS_chr1-4_0575_subunit [mitochondrion] -> PAS_chr1-4_0575_subunit [cytoplasm]

2151. export PAS_chr1-4_0575 subunit from m
   PAS_chr1-4_0575_subunit [mitochondrion] -> PAS_chr1-4_0575_subunit [cytoplasm]

2152. Importing PAS_chr1-4_0593 into m
   PAS_chr1-4_0593_peptide [cytoplasm] -> PAS_chr1-4_0593_peptide [mitochondrion]

2153. export PAS_chr1-4_0593 subunit from m
   PAS_chr1-4_0593_subunit [mitochondrion] -> PAS_chr1-4_0593_subunit [cytoplasm]

2154. export PAS_chr1-4_0593 subunit from m
   PAS_chr1-4_0593_subunit [mitochondrion] -> PAS_chr1-4_0593_subunit [cytoplasm]

2155. PAS_chr1-4_0601_Post_translation_PSTA_sec_BIP_NEFS_complex
   14 H2O [cytoplasm] + 14 ATP [cytoplasm] + PAS_chr1-4_0601_translocate_3 [cytoplasm] -> 14 H+ [cytoplasm] + 14 Phosphate [cytoplasm] + 14 ADP [cytoplasm] + PAS_chr1-4_0601 [endoplasmic reticulum]

2156. PAS_chr1-4_0601_Signal peptidase
   H2O [cytoplasm] + PAS_chr1-4_0601_translocate_3 [cytoplasm] -> PAS_chr1-4_0601 [endoplasmic reticulum] + PAS_chr1-4_0601_sp [endoplasmic reticulum]

2157. PAS_chr1-4_0601_export sp to cytosol
   PAS_chr1-4_0601_sp [endoplasmic reticulum] -> PAS_chr1-4_0601_sp [cytoplasm]

2158. PAS_chr1-4_0601_M9_Survaliancecplx formation of misfoled protein_Yos9p_Hrd1p_Hrd3p
   8 Ubiquitin_for_Transfer [cytoplasm] + PAS_chr1-4_0601_M9_misf_G5 [endoplasmic reticulum] -> 8 Ubiquitin [cytoplasm] + PAS_chr1-4_0601_M9_misf_G6 [cytoplasm]

2159. PAS chr1-4 0601 M9 ERAD sec Dsk2p Rad23p Png1p Uba1p complex
   PAS_chr1-4_0601_M9_misf_G6 [cytoplasm] -> 2 N-Acetyl-D-glucosamine 1-phosphate [cytoplasm] + 7 D-Mannose [endoplasmic reticulum] + PAS_chr1-4_0601_misfolding [cytoplasm]

2160. PAS_chr1-4_0601_M8_COPII_common_ERGLA_Sec12p_Sar1p_Sec23p_Sec24p_Erv29p COPII formation
   PAS_chr1-4_0601_M8_COP_coated [endoplasmic reticulum] -> PAS_chr1-4_0601_M8_COP_coated [cytoplasm]

2161. PAS_chr1-4_0601_M8_COPII_common_ERGLA_Ypt1p_Uso1p_bug1p_Bet3p_Bet5p_Trs20p_Trs23p_Trs31p_Trs33p COPII fusion
   H2O [cytoplasm] + GTP [cytoplasm] + PAS_chr1-4_0601_M8_COP_coated [cytoplasm] -> H+ [cytoplasm] + Phosphate [cytoplasm] + GDP [cytoplasm] + PAS_chr1-4_0601_M8 [Golgi]

2162. PAS chr1-4 0601 M8 GNG G4 mature LDSV Arf1p Sec3p Sec5p Sec6p Sec8p Sec10p Sec15p Exo70p Exo84p Sec4p Chc1p Clc1p
   H2O [cytoplasm] + GTP [cytoplasm] + PAS_chr1-4_0601_M8_GNG_G4_mature [Golgi] -> H+ [cytoplasm] + Phosphate [cytoplasm] + GDP [cytoplasm] + PAS_chr1-4_0601_folding [cell envelope]

2163. ARGt2r_no_1_fwd_complex_formation
   PAS_chr1-4_0601_folding [cell envelope] -> ARGt2r_no_1_fwd_complex [cytoplasm]

2164. ARGt2r_no_1_rvs_complex_formation
   PAS_chr1-4_0601_folding [cell envelope] -> ARGt2r_no_1_rvs_complex [cytoplasm]

2165. ASPt2r_no_2_fwd_complex_formation
   PAS_chr1-4_0601_folding [cell envelope] -> ASPt2r_no_2_fwd_complex [cytoplasm]

2166. ASPt2r_no_2_rvs_complex_formation
   PAS_chr1-4_0601_folding [cell envelope] -> ASPt2r_no_2_rvs_complex [cytoplasm]

2167. GLUt2r_no_3_fwd_complex_formation
   PAS_chr1-4_0601_folding [cell envelope] -> GLUt2r_no_3_fwd_complex [cytoplasm]

2168. GLUt2r_no_3_rvs_complex_formation
   PAS_chr1-4_0601_folding [cell envelope] -> GLUt2r_no_3_rvs_complex [cytoplasm]

2169. ORNt2r_no_2_fwd_complex_formation
   PAS_chr1-4_0601_folding [cell envelope] -> ORNt2r_no_2_fwd_complex [cytoplasm]

2170. ORNt2r_no_2_rvs_complex_formation
   PAS_chr1-4_0601_folding [cell envelope] -> ORNt2r_no_2_rvs_complex [cytoplasm]

2171. SERt2r_no_4_fwd_complex_formation
   PAS_chr1-4_0601_folding [cell envelope] -> SERt2r_no_4_fwd_complex [cytoplasm]

2172. SERt2r_no_4_rvs_complex_formation
   PAS_chr1-4_0601_folding [cell envelope] -> SERt2r_no_4_rvs_complex [cytoplasm]

2173. Importing PAS_chr1-4_0615 into m
   PAS_chr1-4_0615_peptide [cytoplasm] -> PAS_chr1-4_0615_peptide [mitochondrion]

2174. export PAS_chr1-4_0615 subunit from m
   PAS_chr1-4_0615_subunit [mitochondrion] -> PAS_chr1-4_0615_subunit [cytoplasm]

2175. export PAS_chr1-4_0615 subunit from m
   PAS_chr1-4_0615_subunit [mitochondrion] -> PAS_chr1-4_0615_subunit [cytoplasm]

2176. PAS_chr1-4_0617_Post_translation_PSTA_sec_BIP_NEFS_complex
   15 H2O [cytoplasm] + 15 ATP [cytoplasm] + PAS_chr1-4_0617_translocate_3 [cytoplasm] -> 15 H+ [cytoplasm] + 15 Phosphate [cytoplasm] + 15 ADP [cytoplasm] + PAS_chr1-4_0617 [endoplasmic reticulum]

2177. PAS_chr1-4_0617_Signal peptidase
   H2O [cytoplasm] + PAS_chr1-4_0617_translocate_3 [cytoplasm] -> PAS_chr1-4_0617 [endoplasmic reticulum] + PAS_chr1-4_0617_sp [endoplasmic reticulum]

2178. PAS_chr1-4_0617_export sp to cytosol
   PAS_chr1-4_0617_sp [endoplasmic reticulum] -> PAS_chr1-4_0617_sp [cytoplasm]

2179. PAS chr1-4 0617 M9 ERADM sec Sbh1p Sss1p Ssh1p Cdc48p Ubx2p Ufd1p Npl4p complex
   8 Ubiquitin_for_Transfer [cytoplasm] + PAS_chr1-4_0617_M9_misf_G5 [endoplasmic reticulum] -> 8 Ubiquitin [cytoplasm] + PAS_chr1-4_0617_M9_misf_G6 [cytoplasm]

2180. PAS chr1-4 0617 M9 ERAD sec Dsk2p Rad23p Png1p Uba1p complex
   PAS_chr1-4_0617_M9_misf_G6 [cytoplasm] -> 2 N-Acetyl-D-glucosamine 1-phosphate [cytoplasm] + 7 D-Mannose [endoplasmic reticulum] + PAS_chr1-4_0617_misfolding [cytoplasm]

2181. PAS_chr1-4_0617_M8_COPII_common_ERGLA_Sec12p_Sar1p_Sec23p_Sec24p_Erv29p COPII formation
   PAS_chr1-4_0617_M8_COP_coated [endoplasmic reticulum] -> PAS_chr1-4_0617_M8_COP_coated [cytoplasm]

2182. PAS_chr1-4_0617_M8_COPII_common_ERGLA_Ypt1p_Uso1p_bug1p_Bet3p_Bet5p_Trs20p_Trs23p_Trs31p_Trs33p COPII fusion
   H2O [cytoplasm] + GTP [cytoplasm] + PAS_chr1-4_0617_M8_COP_coated [cytoplasm] -> H+ [cytoplasm] + Phosphate [cytoplasm] + GDP [cytoplasm] + PAS_chr1-4_0617_M8 [Golgi]

2183. PAS chr1-4 0617 M8 GNG G4 mature GLER COPI formation Arf1p Gea2p Rer1p Erd2p Cop1p Sec26p Sec27p Sec21p Ret2p Sec28p Ret3p
   2 H2O [cytoplasm] + 2 GTP [cytoplasm] + PAS_chr1-4_0617_M8_GNG_G4_mature [Golgi] -> 2 H+ [cytoplasm] + 2 Phosphate [cytoplasm] + 2 GDP [cytoplasm] + PAS_chr1-4_0617_M8_GNG_G4_mature_COPI_G1 [cytoplasm]

2184. PAS chr1-4 0617 M8 GNG G4 mature GLER COPI uncoating and fission Rer1p Ret2p Cop1p Sec27p Sec21p Bet1p
   PAS_chr1-4_0617_M8_GNG_G4_mature_COPI_G1 [cytoplasm] -> PAS_chr1-4_0617_mature [endoplasmic reticulum]

2185. PAS_chr1-4_0617_M8_GNG_G4_mature_GLER3_final demand
   PAS_chr1-4_0617_mature [endoplasmic reticulum] -> PAS_chr1-4_0617_folding [endoplasmic reticulum membrane]

2186. PI34BP4P_PP_no_1_fwd_complex_formation
   PAS_chr1-4_0617_folding [endoplasmic reticulum membrane] -> PI34BP4P_PP_no_1_fwd_complex [cytoplasm]

2187. PI35BP5P_PP_no_1_fwd_complex_formation
   PAS_chr1-4_0617_folding [endoplasmic reticulum membrane] -> PI35BP5P_PP_no_1_fwd_complex [cytoplasm]

2188. PI4PP_no_1_fwd_complex_formation
   PAS_chr1-4_0617_folding [endoplasmic reticulum membrane] -> PI4PP_no_1_fwd_complex [cytoplasm]

2189. PI1456PP_no_1_fwd_complex_formation
   PAS_chr1-4_0617_folding [endoplasmic reticulum membrane] -> PI1456PP_no_1_fwd_complex [cytoplasm]

2190. PAS_chr1-4_0619_Post_translation_PSTA_sec_BIP_NEFS_complex
   38 H2O [cytoplasm] + 38 ATP [cytoplasm] + PAS_chr1-4_0619_translocate_3 [cytoplasm] -> 38 H+ [cytoplasm] + 38 Phosphate [cytoplasm] + 38 ADP [cytoplasm] + PAS_chr1-4_0619 [endoplasmic reticulum]

2191. PAS_chr1-4_0619_Signal peptidase
   H2O [cytoplasm] + PAS_chr1-4_0619_translocate_3 [cytoplasm] -> PAS_chr1-4_0619 [endoplasmic reticulum] + PAS_chr1-4_0619_sp [endoplasmic reticulum]

2192. PAS_chr1-4_0619_export sp to cytosol
   PAS_chr1-4_0619_sp [endoplasmic reticulum] -> PAS_chr1-4_0619_sp [cytoplasm]

2193. PAS_chr1-4_0619_M9_Survaliancecplx formation of misfoled protein_Yos9p_Hrd1p_Hrd3p
   8 Ubiquitin_for_Transfer [cytoplasm] + PAS_chr1-4_0619_M9_misf_G5 [endoplasmic reticulum] -> 8 Ubiquitin [cytoplasm] + PAS_chr1-4_0619_M9_misf_G6 [cytoplasm]

2194. PAS chr1-4 0619 M9 ERAD sec Dsk2p Rad23p Png1p Uba1p complex
   PAS_chr1-4_0619_M9_misf_G6 [cytoplasm] -> 4 N-Acetyl-D-glucosamine 1-phosphate [cytoplasm] + 14 D-Mannose [endoplasmic reticulum] + PAS_chr1-4_0619_misfolding [cytoplasm]

2195. PAS_chr1-4_0619_M8_COPII_common_ERGLA_Sec12p_Sar1p_Sec23p_Sec24p_Erv29p COPII formation
   PAS_chr1-4_0619_M8_COP_coated [endoplasmic reticulum] -> PAS_chr1-4_0619_M8_COP_coated [cytoplasm]

2196. PAS_chr1-4_0619_M8_COPII_common_ERGLA_Ypt1p_Uso1p_bug1p_Bet3p_Bet5p_Trs20p_Trs23p_Trs31p_Trs33p COPII fusion
   H2O [cytoplasm] + GTP [cytoplasm] + PAS_chr1-4_0619_M8_COP_coated [cytoplasm] -> H+ [cytoplasm] + Phosphate [cytoplasm] + GDP [cytoplasm] + PAS_chr1-4_0619_M8 [Golgi]

2197. PAS chr1-4 0619 M8 GNG G4 mature LDSV Arf1p Sec3p Sec5p Sec6p Sec8p Sec10p Sec15p Exo70p Exo84p Sec4p Chc1p Clc1p
   H2O [cytoplasm] + GTP [cytoplasm] + PAS_chr1-4_0619_M8_GNG_G4_mature [Golgi] -> H+ [cytoplasm] + Phosphate [cytoplasm] + GDP [cytoplasm] + PAS_chr1-4_0619_folding [cell envelope]

2198. GTHRDabcv_no_1_fwd_complex_formation
   PAS_chr1-4_0619_folding [cell envelope] -> GTHRDabcv_no_1_fwd_complex [cytoplasm]

2199. Importing PAS_chr1-4_0632 into m
   PAS_chr1-4_0632_peptide [cytoplasm] -> PAS_chr1-4_0632_peptide [mitochondrion]

2200. export PAS_chr1-4_0632 subunit from m
   PAS_chr1-4_0632_subunit [mitochondrion] -> PAS_chr1-4_0632_subunit [cytoplasm]

2201. export PAS_chr1-4_0632 subunit from m
   PAS_chr1-4_0632_subunit [mitochondrion] -> PAS_chr1-4_0632_subunit [cytoplasm]

2202. Importing PAS_chr1-4_0645 into n
   PAS_chr1-4_0645_peptide [cytoplasm] -> PAS_chr1-4_0645_peptide [nucleus]

2203. export PAS_chr1-4_0645 subunit from n
   PAS_chr1-4_0645_subunit [nucleus] -> PAS_chr1-4_0645_subunit [cytoplasm]

2204. export PAS_chr1-4_0645 subunit from n
   PAS_chr1-4_0645_subunit [nucleus] -> PAS_chr1-4_0645_subunit [cytoplasm]

2205. Importing PAS_chr1-4_0663 into p
   PAS_chr1-4_0663_peptide [cytoplasm] -> PAS_chr1-4_0663_peptide [peroxisome]

2206. export PAS_chr1-4_0663 subunit from p
   PAS_chr1-4_0663_subunit [peroxisome] -> PAS_chr1-4_0663_subunit [cytoplasm]

2207. export PAS_chr1-4_0663 subunit from p
   PAS_chr1-4_0663_subunit [peroxisome] -> PAS_chr1-4_0663_subunit [cytoplasm]

2208. PAS_chr1-4_0673_Post_translation_PSTA_sec_BIP_NEFS_complex
   7 H2O [cytoplasm] + 7 ATP [cytoplasm] + PAS_chr1-4_0673_translocate_3 [cytoplasm] -> 7 H+ [cytoplasm] + 7 Phosphate [cytoplasm] + 7 ADP [cytoplasm] + PAS_chr1-4_0673 [endoplasmic reticulum]

2209. PAS_chr1-4_0673_Signal peptidase
   H2O [cytoplasm] + PAS_chr1-4_0673_translocate_3 [cytoplasm] -> PAS_chr1-4_0673 [endoplasmic reticulum] + PAS_chr1-4_0673_sp [endoplasmic reticulum]

2210. PAS_chr1-4_0673_export sp to cytosol
   PAS_chr1-4_0673_sp [endoplasmic reticulum] -> PAS_chr1-4_0673_sp [cytoplasm]

2211. PAS_chr1-4_0673_ERADM_sec_Sbh1p_Sss1p_Ssh1p_Cdc48p_Ubx2p_Ufd1p_Npl4p_complex
   8 Ubiquitin_for_Transfer [cytoplasm] + PAS_chr1-4_0673_misf_G5 [endoplasmic reticulum] -> 8 Ubiquitin [cytoplasm] + PAS_chr1-4_0673_misf_G6 [cytoplasm]

2212. PAS_chr1-4_0673_COPII_common_ERGLA_Sec12p_Sar1p_Sec23p_Sec24p_Erv29p COPII formation
   PAS_chr1-4_0673_COP_coated [endoplasmic reticulum] -> PAS_chr1-4_0673_COP_coated [cytoplasm]

2213. PAS_chr1-4_0673_COPII_common_ERGLA_Ypt1p_Uso1p_bug1p_Bet3p_Bet5p_Trs20p_Trs23p_Trs31p_Trs33p COPII fusion
   H2O [cytoplasm] + GTP [cytoplasm] + PAS_chr1-4_0673_COP_coated [cytoplasm] -> H+ [cytoplasm] + Phosphate [cytoplasm] + GDP [cytoplasm] + PAS_chr1-4_0673 [Golgi]

2214. PAS chr1-4 0673 mature GLER COPI formation Arf1p Gea2p Rer1p Erd2p Cop1p Sec26p Sec27p Sec21p Ret2p Sec28p Ret3p
   2 H2O [cytoplasm] + 2 GTP [cytoplasm] + PAS_chr1-4_0673_mature [Golgi] -> 2 H+ [cytoplasm] + 2 Phosphate [cytoplasm] + 2 GDP [cytoplasm] + PAS_chr1-4_0673_mature_COPI_G1 [cytoplasm]

2215. PAS chr1-4 0673 mature GLER COPI uncoating and fission Rer1p Ret2p Cop1p Sec27p Sec21p Bet1p
   PAS_chr1-4_0673_mature_COPI_G1 [cytoplasm] -> PAS_chr1-4_0673_mature [endoplasmic reticulum]

2216. PAS_chr1-4_0673_mature_GLER3_final demand
   PAS_chr1-4_0673_mature [endoplasmic reticulum] -> PAS_chr1-4_0673_folding [endoplasmic reticulum membrane]

2217. DEDOLS_no_1_fwd_complex_formation
   PAS_chr1-4_0673_folding [endoplasmic reticulum membrane] -> DEDOLS_no_1_fwd_complex [cytoplasm]

2218. DEDOLS_no_1_rvs_complex_formation
   PAS_chr1-4_0673_folding [endoplasmic reticulum membrane] -> DEDOLS_no_1_rvs_complex [cytoplasm]

2219. 3OASTO_no_1_fwd_complex_formation
   PAS_chr1-4_0673_folding [endoplasmic reticulum membrane] -> 3OASTO_no_1_fwd_complex [cytoplasm]

2220. 3OASTO_no_1_rvs_complex_formation
   PAS_chr1-4_0673_folding [endoplasmic reticulum membrane] -> 3OASTO_no_1_rvs_complex [cytoplasm]

2221. Importing PAS_chr1-4_0675 into m
   PAS_chr1-4_0675_peptide [cytoplasm] -> PAS_chr1-4_0675_peptide [mitochondrion]

2222. export PAS_chr1-4_0675 subunit from m
   PAS_chr1-4_0675_subunit [mitochondrion] -> PAS_chr1-4_0675_subunit [cytoplasm]

2223. export PAS_chr1-4_0675 subunit from m
   PAS_chr1-4_0675_subunit [mitochondrion] -> PAS_chr1-4_0675_subunit [cytoplasm]

2224. PAS_chr1-4_0685_Post_translation_PSTA_sec_BIP_NEFS_complex
   19 H2O [cytoplasm] + 19 ATP [cytoplasm] + PAS_chr1-4_0685_translocate_3 [cytoplasm] -> 19 H+ [cytoplasm] + 19 Phosphate [cytoplasm] + 19 ADP [cytoplasm] + PAS_chr1-4_0685 [endoplasmic reticulum]

2225. PAS_chr1-4_0685_Signal peptidase
   H2O [cytoplasm] + PAS_chr1-4_0685_translocate_3 [cytoplasm] -> PAS_chr1-4_0685 [endoplasmic reticulum] + PAS_chr1-4_0685_sp [endoplasmic reticulum]

2226. PAS_chr1-4_0685_export sp to cytosol
   PAS_chr1-4_0685_sp [endoplasmic reticulum] -> PAS_chr1-4_0685_sp [cytoplasm]

2227. PAS chr1-4 0685 M9 ERADM sec Sbh1p Sss1p Ssh1p Cdc48p Ubx2p Ufd1p Npl4p complex
   8 Ubiquitin_for_Transfer [cytoplasm] + PAS_chr1-4_0685_M9_misf_G5 [endoplasmic reticulum] -> 8 Ubiquitin [cytoplasm] + PAS_chr1-4_0685_M9_misf_G6 [cytoplasm]

2228. PAS chr1-4 0685 M9 ERAD sec Dsk2p Rad23p Png1p Uba1p complex
   PAS_chr1-4_0685_M9_misf_G6 [cytoplasm] -> 2 N-Acetyl-D-glucosamine 1-phosphate [cytoplasm] + 7 D-Mannose [endoplasmic reticulum] + PAS_chr1-4_0685_misfolding [cytoplasm]

2229. PAS_chr1-4_0685_M8_COPII_common_ERGLA_Sec12p_Sar1p_Sec23p_Sec24p_Erv29p COPII formation
   PAS_chr1-4_0685_M8_COP_coated [endoplasmic reticulum] -> PAS_chr1-4_0685_M8_COP_coated [cytoplasm]

2230. PAS_chr1-4_0685_M8_COPII_common_ERGLA_Ypt1p_Uso1p_bug1p_Bet3p_Bet5p_Trs20p_Trs23p_Trs31p_Trs33p COPII fusion
   H2O [cytoplasm] + GTP [cytoplasm] + PAS_chr1-4_0685_M8_COP_coated [cytoplasm] -> H+ [cytoplasm] + Phosphate [cytoplasm] + GDP [cytoplasm] + PAS_chr1-4_0685_M8 [Golgi]

2231. PAS chr1-4 0685 M8 GNG G4 mature GLER COPI formation Arf1p Gea2p Rer1p Erd2p Cop1p Sec26p Sec27p Sec21p Ret2p Sec28p Ret3p
   2 H2O [cytoplasm] + 2 GTP [cytoplasm] + PAS_chr1-4_0685_M8_GNG_G4_mature [Golgi] -> 2 H+ [cytoplasm] + 2 Phosphate [cytoplasm] + 2 GDP [cytoplasm] + PAS_chr1-4_0685_M8_GNG_G4_mature_COPI_G1 [cytoplasm]

2232. PAS chr1-4 0685 M8 GNG G4 mature GLER COPI uncoating and fission Rer1p Ret2p Cop1p Sec27p Sec21p Bet1p
   PAS_chr1-4_0685_M8_GNG_G4_mature_COPI_G1 [cytoplasm] -> PAS_chr1-4_0685_mature [endoplasmic reticulum]

2233. PAS_chr1-4_0685_M8_GNG_G4_mature_GLER3_final demand
   PAS_chr1-4_0685_mature [endoplasmic reticulum] -> PAS_chr1-4_0685_folding [endoplasmic reticulum membrane]

2234. PAS_chr1-4_0696_Post_translation_PSTA_sec_BIP_NEFS_complex
   15 H2O [cytoplasm] + 15 ATP [cytoplasm] + PAS_chr1-4_0696_translocate_3 [cytoplasm] -> 15 H+ [cytoplasm] + 15 Phosphate [cytoplasm] + 15 ADP [cytoplasm] + PAS_chr1-4_0696 [endoplasmic reticulum]

2235. PAS_chr1-4_0696_Signal peptidase
   H2O [cytoplasm] + PAS_chr1-4_0696_translocate_3 [cytoplasm] -> PAS_chr1-4_0696 [endoplasmic reticulum] + PAS_chr1-4_0696_sp [endoplasmic reticulum]

2236. PAS_chr1-4_0696_export sp to cytosol
   PAS_chr1-4_0696_sp [endoplasmic reticulum] -> PAS_chr1-4_0696_sp [cytoplasm]

2237. PAS_chr1-4_0696_M9_Survaliancecplx formation of misfoled protein_Yos9p_Hrd1p_Hrd3p
   8 Ubiquitin_for_Transfer [cytoplasm] + PAS_chr1-4_0696_M9_misf_G5 [endoplasmic reticulum] -> 8 Ubiquitin [cytoplasm] + PAS_chr1-4_0696_M9_misf_G6 [cytoplasm]

2238. PAS chr1-4 0696 M9 ERAD sec Dsk2p Rad23p Png1p Uba1p complex
   PAS_chr1-4_0696_M9_misf_G6 [cytoplasm] -> 2 N-Acetyl-D-glucosamine 1-phosphate [cytoplasm] + 7 D-Mannose [endoplasmic reticulum] + PAS_chr1-4_0696_misfolding [cytoplasm]

2239. PAS_chr1-4_0696_M8_COPII_common_ERGLA_Sec12p_Sar1p_Sec23p_Sec24p_Erv29p COPII formation
   PAS_chr1-4_0696_M8_COP_coated [endoplasmic reticulum] -> PAS_chr1-4_0696_M8_COP_coated [cytoplasm]

2240. PAS_chr1-4_0696_M8_COPII_common_ERGLA_Ypt1p_Uso1p_bug1p_Bet3p_Bet5p_Trs20p_Trs23p_Trs31p_Trs33p COPII fusion
   H2O [cytoplasm] + GTP [cytoplasm] + PAS_chr1-4_0696_M8_COP_coated [cytoplasm] -> H+ [cytoplasm] + Phosphate [cytoplasm] + GDP [cytoplasm] + PAS_chr1-4_0696_M8 [Golgi]

2241. PAS chr1-4 0696 M8 GNG G4 mature transportFromGolgiToOthercompartment
   PAS_chr1-4_0696_M8_GNG_G4_mature [Golgi] -> PAS_chr1-4_0696_folding [Golgi membrane]

2242. BMTer_no_13_fwd_complex_formation
   PAS_chr1-4_0696_folding [Golgi membrane] -> BMTer_no_13_fwd_complex [cytoplasm]

2243. GPIMTer_no_12_fwd_complex_formation
   PAS_chr1-4_0696_folding [Golgi membrane] -> GPIMTer_no_12_fwd_complex [cytoplasm]

2244. H5MTer_no_12_fwd_complex_formation
   PAS_chr1-4_0696_folding [Golgi membrane] -> H5MTer_no_12_fwd_complex [cytoplasm]

2245. H6MTer_no_13_fwd_complex_formation
   PAS_chr1-4_0696_folding [Golgi membrane] -> H6MTer_no_13_fwd_complex [cytoplasm]

2246. H6MTer_no_13_rvs_complex_formation
   PAS_chr1-4_0696_folding [Golgi membrane] -> H6MTer_no_13_rvs_complex [cytoplasm]

2247. Importing PAS_chr1-4_0703 into n
   PAS_chr1-4_0703_peptide [cytoplasm] -> PAS_chr1-4_0703_peptide [nucleus]

2248. export PAS_chr1-4_0703 subunit from n
   PAS_chr1-4_0703_subunit [nucleus] -> PAS_chr1-4_0703_subunit [cytoplasm]

2249. export PAS_chr1-4_0703 subunit from n
   PAS_chr1-4_0703_subunit [nucleus] -> PAS_chr1-4_0703_subunit [cytoplasm]

2250. PAS_chr2-1_0049_Post_translation_PSTA_sec_BIP_NEFS_complex
   15 H2O [cytoplasm] + 15 ATP [cytoplasm] + PAS_chr2-1_0049_translocate_3 [cytoplasm] -> 15 H+ [cytoplasm] + 15 Phosphate [cytoplasm] + 15 ADP [cytoplasm] + PAS_chr2-1_0049 [endoplasmic reticulum]

2251. PAS_chr2-1_0049_Signal peptidase
   H2O [cytoplasm] + PAS_chr2-1_0049_translocate_3 [cytoplasm] -> PAS_chr2-1_0049 [endoplasmic reticulum] + PAS_chr2-1_0049_sp [endoplasmic reticulum]

2252. PAS_chr2-1_0049_export sp to cytosol
   PAS_chr2-1_0049_sp [endoplasmic reticulum] -> PAS_chr2-1_0049_sp [cytoplasm]

2253. PAS_chr2-1_0049_M9_Survaliancecplx formation of misfoled protein_Yos9p_Hrd1p_Hrd3p
   8 Ubiquitin_for_Transfer [cytoplasm] + PAS_chr2-1_0049_M9_misf_G5 [endoplasmic reticulum] -> 8 Ubiquitin [cytoplasm] + PAS_chr2-1_0049_M9_misf_G6 [cytoplasm]

2254. PAS chr2-1 0049 M9 ERAD sec Dsk2p Rad23p Png1p Uba1p complex
   PAS_chr2-1_0049_M9_misf_G6 [cytoplasm] -> 2 N-Acetyl-D-glucosamine 1-phosphate [cytoplasm] + 7 D-Mannose [endoplasmic reticulum] + PAS_chr2-1_0049_misfolding [cytoplasm]

2255. PAS_chr2-1_0049_M8_COPII_common_ERGLA_Sec12p_Sar1p_Sec23p_Sec24p_Erv29p COPII formation
   PAS_chr2-1_0049_M8_COP_coated [endoplasmic reticulum] -> PAS_chr2-1_0049_M8_COP_coated [cytoplasm]

2256. PAS_chr2-1_0049_M8_COPII_common_ERGLA_Ypt1p_Uso1p_bug1p_Bet3p_Bet5p_Trs20p_Trs23p_Trs31p_Trs33p COPII fusion
   H2O [cytoplasm] + GTP [cytoplasm] + PAS_chr2-1_0049_M8_COP_coated [cytoplasm] -> H+ [cytoplasm] + Phosphate [cytoplasm] + GDP [cytoplasm] + PAS_chr2-1_0049_M8 [Golgi]

2257. PAS chr2-1 0049 M8 GNG G4 mature LDSV Arf1p Sec3p Sec5p Sec6p Sec8p Sec10p Sec15p Exo70p Exo84p Sec4p Chc1p Clc1p
   H2O [cytoplasm] + GTP [cytoplasm] + PAS_chr2-1_0049_M8_GNG_G4_mature [Golgi] -> H+ [cytoplasm] + Phosphate [cytoplasm] + GDP [cytoplasm] + PAS_chr2-1_0049_folding [cell envelope]

2258. CRNt_no_1_fwd_complex_formation
   PAS_chr2-1_0049_folding [cell envelope] -> CRNt_no_1_fwd_complex [cytoplasm]

2259. CRNt_no_1_rvs_complex_formation
   PAS_chr2-1_0049_folding [cell envelope] -> CRNt_no_1_rvs_complex [cytoplasm]

2260. PAS_chr2-1_0055_Post_translation_PSTA_sec_BIP_NEFS_complex
   18 H2O [cytoplasm] + 18 ATP [cytoplasm] + PAS_chr2-1_0055_translocate_3 [cytoplasm] -> 18 H+ [cytoplasm] + 18 Phosphate [cytoplasm] + 18 ADP [cytoplasm] + PAS_chr2-1_0055 [endoplasmic reticulum]

2261. PAS_chr2-1_0055_Signal peptidase
   H2O [cytoplasm] + PAS_chr2-1_0055_translocate_3 [cytoplasm] -> PAS_chr2-1_0055 [endoplasmic reticulum] + PAS_chr2-1_0055_sp [endoplasmic reticulum]

2262. PAS_chr2-1_0055_export sp to cytosol
   PAS_chr2-1_0055_sp [endoplasmic reticulum] -> PAS_chr2-1_0055_sp [cytoplasm]

2263. PAS_chr2-1_0055_OG_M1_Survaliancecplx formation of misfoled protein_Yos9p_Hrd1p_Hrd3p
   8 Ubiquitin_for_Transfer [cytoplasm] + PAS_chr2-1_0055_OG_M1_misf_G5 [endoplasmic reticulum] -> 8 Ubiquitin [cytoplasm] + PAS_chr2-1_0055_OG_M1_misf_G6 [cytoplasm]

2264. PAS chr2-1 0055 OG M1 ERAD sec Dsk2p Rad23p Png1p Uba1p complex
   PAS_chr2-1_0055_OG_M1_misf_G6 [cytoplasm] -> D-Mannose [endoplasmic reticulum] + PAS_chr2-1_0055_misfolding [cytoplasm]

2265. PAS_chr2-1_0055_OG_M1_COPII_common_ERGLA_Sec12p_Sar1p_Sec23p_Sec24p_Erv29p COPII formation
   PAS_chr2-1_0055_OG_M1_COP_coated [endoplasmic reticulum] -> PAS_chr2-1_0055_OG_M1_COP_coated [cytoplasm]

2266. PAS_chr2-1_0055_OG_M1_COPII_common_ERGLA_Ypt1p_Uso1p_bug1p_Bet3p_Bet5p_Trs20p_Trs23p_Trs31p_Trs33p COPII fusion
   H2O [cytoplasm] + GTP [cytoplasm] + PAS_chr2-1_0055_OG_M1_COP_coated [cytoplasm] -> H+ [cytoplasm] + Phosphate [cytoplasm] + GDP [cytoplasm] + PAS_chr2-1_0055_OG_M1 [Golgi]

2267. PAS chr2-1 0055 OG M1 GOG G1 mature LDSV Arf1p Sec3p Sec5p Sec6p Sec8p Sec10p Sec15p Exo70p Exo84p Sec4p Chc1p Clc1p
   H2O [cytoplasm] + GTP [cytoplasm] + PAS_chr2-1_0055_OG_M1_GOG_G1_mature [Golgi] -> H+ [cytoplasm] + Phosphate [cytoplasm] + GDP [cytoplasm] + PAS_chr2-1_0055_folding [cell envelope]

2268. UREA2t2_no_1_fwd_complex_formation
   PAS_chr2-1_0055_folding [cell envelope] -> UREA2t2_no_1_fwd_complex [cytoplasm]

2269. UREA2t2_no_1_rvs_complex_formation
   PAS_chr2-1_0055_folding [cell envelope] -> UREA2t2_no_1_rvs_complex [cytoplasm]

2270. UREAt_no_1_fwd_complex_formation
   PAS_chr2-1_0055_folding [cell envelope] -> UREAt_no_1_fwd_complex [cytoplasm]

2271. PAS_chr2-1_0057_Post_translation_PSTA_sec_BIP_NEFS_complex
   38 H2O [cytoplasm] + 38 ATP [cytoplasm] + PAS_chr2-1_0057_translocate_3 [cytoplasm] -> 38 H+ [cytoplasm] + 38 Phosphate [cytoplasm] + 38 ADP [cytoplasm] + PAS_chr2-1_0057 [endoplasmic reticulum]

2272. PAS_chr2-1_0057_Signal peptidase
   H2O [cytoplasm] + PAS_chr2-1_0057_translocate_3 [cytoplasm] -> PAS_chr2-1_0057 [endoplasmic reticulum] + PAS_chr2-1_0057_sp [endoplasmic reticulum]

2273. PAS_chr2-1_0057_export sp to cytosol
   PAS_chr2-1_0057_sp [endoplasmic reticulum] -> PAS_chr2-1_0057_sp [cytoplasm]

2274. PAS_chr2-1_0057_M9_Survaliancecplx formation of misfoled protein_Yos9p_Hrd1p_Hrd3p
   8 Ubiquitin_for_Transfer [cytoplasm] + PAS_chr2-1_0057_M9_misf_G5 [endoplasmic reticulum] -> 8 Ubiquitin [cytoplasm] + PAS_chr2-1_0057_M9_misf_G6 [cytoplasm]

2275. PAS chr2-1 0057 M9 ERAD sec Dsk2p Rad23p Png1p Uba1p complex
   PAS_chr2-1_0057_M9_misf_G6 [cytoplasm] -> 4 N-Acetyl-D-glucosamine 1-phosphate [cytoplasm] + 14 D-Mannose [endoplasmic reticulum] + PAS_chr2-1_0057_misfolding [cytoplasm]

2276. PAS_chr2-1_0057_M8_COPII_common_ERGLA_Sec12p_Sar1p_Sec23p_Sec24p_Erv29p COPII formation
   PAS_chr2-1_0057_M8_COP_coated [endoplasmic reticulum] -> PAS_chr2-1_0057_M8_COP_coated [cytoplasm]

2277. PAS_chr2-1_0057_M8_COPII_common_ERGLA_Ypt1p_Uso1p_bug1p_Bet3p_Bet5p_Trs20p_Trs23p_Trs31p_Trs33p COPII fusion
   H2O [cytoplasm] + GTP [cytoplasm] + PAS_chr2-1_0057_M8_COP_coated [cytoplasm] -> H+ [cytoplasm] + Phosphate [cytoplasm] + GDP [cytoplasm] + PAS_chr2-1_0057_M8 [Golgi]

2278. PAS chr2-1 0057 M8 GNG G4 mature LDSV Arf1p Sec3p Sec5p Sec6p Sec8p Sec10p Sec15p Exo70p Exo84p Sec4p Chc1p Clc1p
   H2O [cytoplasm] + GTP [cytoplasm] + PAS_chr2-1_0057_M8_GNG_G4_mature [Golgi] -> H+ [cytoplasm] + Phosphate [cytoplasm] + GDP [cytoplasm] + PAS_chr2-1_0057_folding [cell envelope]

2279. NTP1_no_14_fwd_complex_formation
   PAS_chr2-1_0057_folding [cell envelope] -> NTP1_no_14_fwd_complex [cytoplasm]

2280. PAS_chr2-1_0065_Post_translation_PSTA_sec_BIP_NEFS_complex
   30 H2O [cytoplasm] + 30 ATP [cytoplasm] + PAS_chr2-1_0065_translocate_3 [cytoplasm] -> 30 H+ [cytoplasm] + 30 Phosphate [cytoplasm] + 30 ADP [cytoplasm] + PAS_chr2-1_0065 [endoplasmic reticulum]

2281. PAS_chr2-1_0065_Signal peptidase
   H2O [cytoplasm] + PAS_chr2-1_0065_translocate_3 [cytoplasm] -> PAS_chr2-1_0065 [endoplasmic reticulum] + PAS_chr2-1_0065_sp [endoplasmic reticulum]

2282. PAS_chr2-1_0065_export sp to cytosol
   PAS_chr2-1_0065_sp [endoplasmic reticulum] -> PAS_chr2-1_0065_sp [cytoplasm]

2283. PAS_chr2-1_0065_M9_Survaliancecplx formation of misfoled protein_Yos9p_Hrd1p_Hrd3p
   8 Ubiquitin_for_Transfer [cytoplasm] + PAS_chr2-1_0065_M9_misf_G5 [endoplasmic reticulum] -> 8 Ubiquitin [cytoplasm] + PAS_chr2-1_0065_M9_misf_G6 [cytoplasm]

2284. PAS chr2-1 0065 M9 ERAD sec Dsk2p Rad23p Png1p Uba1p complex
   PAS_chr2-1_0065_M9_misf_G6 [cytoplasm] -> 2 N-Acetyl-D-glucosamine 1-phosphate [cytoplasm] + 7 D-Mannose [endoplasmic reticulum] + PAS_chr2-1_0065_misfolding [cytoplasm]

2285. PAS_chr2-1_0065_M8_COPII_common_ERGLA_Sec12p_Sar1p_Sec23p_Sec24p_Erv29p COPII formation
   PAS_chr2-1_0065_M8_COP_coated [endoplasmic reticulum] -> PAS_chr2-1_0065_M8_COP_coated [cytoplasm]

2286. PAS_chr2-1_0065_M8_COPII_common_ERGLA_Ypt1p_Uso1p_bug1p_Bet3p_Bet5p_Trs20p_Trs23p_Trs31p_Trs33p COPII fusion
   H2O [cytoplasm] + GTP [cytoplasm] + PAS_chr2-1_0065_M8_COP_coated [cytoplasm] -> H+ [cytoplasm] + Phosphate [cytoplasm] + GDP [cytoplasm] + PAS_chr2-1_0065_M8 [Golgi]

2287. PAS chr2-1 0065 M8 GNG G4 mature LDSV Arf1p Sec3p Sec5p Sec6p Sec8p Sec10p Sec15p Exo70p Exo84p Sec4p Chc1p Clc1p
   H2O [cytoplasm] + GTP [cytoplasm] + PAS_chr2-1_0065_M8_GNG_G4_mature [Golgi] -> H+ [cytoplasm] + Phosphate [cytoplasm] + GDP [cytoplasm] + PAS_chr2-1_0065_folding [cell envelope]

2288. CHTNS_no_3_fwd_complex_formation
   PAS_chr2-1_0065_folding [cell envelope] -> CHTNS_no_3_fwd_complex [cytoplasm]

2289. PAS_chr2-1_0072_Post_translation_PSTA_sec_BIP_NEFS_complex
   12 H2O [cytoplasm] + 12 ATP [cytoplasm] + PAS_chr2-1_0072_translocate_3 [cytoplasm] -> 12 H+ [cytoplasm] + 12 Phosphate [cytoplasm] + 12 ADP [cytoplasm] + PAS_chr2-1_0072 [endoplasmic reticulum]

2290. PAS_chr2-1_0072_Signal peptidase
   H2O [cytoplasm] + PAS_chr2-1_0072_translocate_3 [cytoplasm] -> PAS_chr2-1_0072 [endoplasmic reticulum] + PAS_chr2-1_0072_sp [endoplasmic reticulum]

2291. PAS_chr2-1_0072_export sp to cytosol
   PAS_chr2-1_0072_sp [endoplasmic reticulum] -> PAS_chr2-1_0072_sp [cytoplasm]

2292. PAS_chr2-1_0072_ERADM_sec_Sbh1p_Sss1p_Ssh1p_Cdc48p_Ubx2p_Ufd1p_Npl4p_complex
   8 Ubiquitin_for_Transfer [cytoplasm] + PAS_chr2-1_0072_misf_G5 [endoplasmic reticulum] -> 8 Ubiquitin [cytoplasm] + PAS_chr2-1_0072_misf_G6 [cytoplasm]

2293. PAS_chr2-1_0072_COPII_common_ERGLA_Sec12p_Sar1p_Sec23p_Sec24p_Erv29p COPII formation
   PAS_chr2-1_0072_COP_coated [endoplasmic reticulum] -> PAS_chr2-1_0072_COP_coated [cytoplasm]

2294. PAS_chr2-1_0072_COPII_common_ERGLA_Ypt1p_Uso1p_bug1p_Bet3p_Bet5p_Trs20p_Trs23p_Trs31p_Trs33p COPII fusion
   H2O [cytoplasm] + GTP [cytoplasm] + PAS_chr2-1_0072_COP_coated [cytoplasm] -> H+ [cytoplasm] + Phosphate [cytoplasm] + GDP [cytoplasm] + PAS_chr2-1_0072 [Golgi]

2295. PAS chr2-1 0072 mature GLER COPI formation Arf1p Gea2p Rer1p Erd2p Cop1p Sec26p Sec27p Sec21p Ret2p Sec28p Ret3p
   2 H2O [cytoplasm] + 2 GTP [cytoplasm] + PAS_chr2-1_0072_mature [Golgi] -> 2 H+ [cytoplasm] + 2 Phosphate [cytoplasm] + 2 GDP [cytoplasm] + PAS_chr2-1_0072_mature_COPI_G1 [cytoplasm]

2296. PAS chr2-1 0072 mature GLER COPI uncoating and fission Rer1p Ret2p Cop1p Sec27p Sec21p Bet1p
   PAS_chr2-1_0072_mature_COPI_G1 [cytoplasm] -> PAS_chr2-1_0072_mature [endoplasmic reticulum]

2297. PAS_chr2-1_0072_mature_GLER3_final demand
   PAS_chr2-1_0072_mature [endoplasmic reticulum] -> PAS_chr2-1_0072_folding [endoplasmic reticulum membrane]

2298. DESAT182_no_1_fwd_complex_formation
   PAS_chr2-1_0072_folding [endoplasmic reticulum membrane] -> DESAT182_no_1_fwd_complex [cytoplasm]

2299. HXDCEALR_no_1_fwd_complex_formation
   PAS_chr2-1_0072_folding [endoplasmic reticulum membrane] -> HXDCEALR_no_1_fwd_complex [cytoplasm]

2300. HXDCEALR_no_1_rvs_complex_formation
   PAS_chr2-1_0072_folding [endoplasmic reticulum membrane] -> HXDCEALR_no_1_rvs_complex [cytoplasm]

2301. DESAT18_2_no_1_fwd_complex_formation
   PAS_chr2-1_0072_folding [endoplasmic reticulum membrane] -> DESAT18_2_no_1_fwd_complex [cytoplasm]

2302. DESAT16_no_1_fwd_complex_formation
   PAS_chr2-1_0072_folding [endoplasmic reticulum membrane] -> DESAT16_no_1_fwd_complex [cytoplasm]

2303. DESAT18_no_1_fwd_complex_formation
   PAS_chr2-1_0072_folding [endoplasmic reticulum membrane] -> DESAT18_no_1_fwd_complex [cytoplasm]

2304. FCYTDESAT18_no_2_fwd_complex_formation
   PAS_chr2-1_0072_folding [endoplasmic reticulum membrane] -> FCYTDESAT18_no_2_fwd_complex [cytoplasm]

2305. Importing PAS_chr2-1_0089 into m
   PAS_chr2-1_0089_peptide [cytoplasm] -> PAS_chr2-1_0089_peptide [mitochondrion]

2306. export PAS_chr2-1_0089 subunit from m
   PAS_chr2-1_0089_subunit [mitochondrion] -> PAS_chr2-1_0089_subunit [cytoplasm]

2307. export PAS_chr2-1_0089 subunit from m
   PAS_chr2-1_0089_subunit [mitochondrion] -> PAS_chr2-1_0089_subunit [cytoplasm]

2308. Importing PAS_chr2-1_0090 into m
   PAS_chr2-1_0090_peptide [cytoplasm] -> PAS_chr2-1_0090_peptide [mitochondrion]

2309. export PAS_chr2-1_0090 subunit from m
   PAS_chr2-1_0090_subunit [mitochondrion] -> PAS_chr2-1_0090_subunit [cytoplasm]

2310. export PAS_chr2-1_0090 subunit from m
   PAS_chr2-1_0090_subunit [mitochondrion] -> PAS_chr2-1_0090_subunit [cytoplasm]

2311. Importing PAS_chr2-1_0100 into n
   PAS_chr2-1_0100_peptide [cytoplasm] -> PAS_chr2-1_0100_peptide [nucleus]

2312. export PAS_chr2-1_0100 subunit from n
   PAS_chr2-1_0100_subunit [nucleus] -> PAS_chr2-1_0100_subunit [cytoplasm]

2313. export PAS_chr2-1_0100 subunit from n
   PAS_chr2-1_0100_subunit [nucleus] -> PAS_chr2-1_0100_subunit [cytoplasm]

2314. PAS_chr2-1_0103 Signal peptidase
   H2O [cytoplasm] + PAS_chr2-1_0103_translocate_3 [cytoplasm] -> PAS_chr2-1_0103 [endoplasmic reticulum] + PAS_chr2-1_0103_sp [endoplasmic reticulum]

2315. PAS_chr2-1_0103_export sp to cytosol
   PAS_chr2-1_0103_sp [endoplasmic reticulum] -> PAS_chr2-1_0103_sp [cytoplasm]

2316. PAS_chr2-1_0103_DSB_M9_Survaliancecplx formation of misfoled protein_Yos9p_Hrd1p_Hrd3p
   8 Ubiquitin_for_Transfer [cytoplasm] + PAS_chr2-1_0103_DSB_M9_misf_G5 [endoplasmic reticulum] -> 8 Ubiquitin [cytoplasm] + PAS_chr2-1_0103_DSB_M9_misf_G6 [cytoplasm]

2317. PAS chr2-1 0103 DSB M9 ERAD sec Dsk2p Rad23p Png1p Uba1p complex
   PAS_chr2-1_0103_DSB_M9_misf_G6 [cytoplasm] -> 2 N-Acetyl-D-glucosamine 1-phosphate [cytoplasm] + 7 D-Mannose [endoplasmic reticulum] + PAS_chr2-1_0103_misfolding [cytoplasm]

2318. PAS_chr2-1_0103_DSB_M8_COPII_common_ERGLA_Sec12p_Sar1p_Sec23p_Sec24p_Erv29p COPII formation
   PAS_chr2-1_0103_DSB_M8_COP_coated [endoplasmic reticulum] -> PAS_chr2-1_0103_DSB_M8_COP_coated [cytoplasm]

2319. PAS_chr2-1_0103_DSB_M8_COPII_common_ERGLA_Ypt1p_Uso1p_Bet3p_Bet5p_Trs20p_Trs23p_Trs31p_Trs33p COPII fusion
   H2O [cytoplasm] + GTP [cytoplasm] + PAS_chr2-1_0103_DSB_M8_COP_coated [cytoplasm] -> H+ [cytoplasm] + Phosphate [cytoplasm] + GDP [cytoplasm] + PAS_chr2-1_0103_DSB_M8 [Golgi]

2320. PAS chr2-1 0103 DSB M8 GNG G4 mature HDSVI Arf1p Pep12p Swa2p Chc1p Clc1p Apl4p Apl2p Apm1p Aps1p
   H2O [cytoplasm] + GTP [cytoplasm] + PAS_chr2-1_0103_DSB_M8_GNG_G4_mature [Golgi] -> H+ [cytoplasm] + Phosphate [cytoplasm] + GDP [cytoplasm] + PAS_chr2-1_0103_DSB_M8_GNG_G4_mature [cell envelope]

2321. PAS chr2-1 0103 DSB M8 GNG G4 mature HDSVII Vps1p Chc1p Clc1p
   H2O [cytoplasm] + GTP [cytoplasm] + PAS_chr2-1_0103_DSB_M8_GNG_G4_mature [cell envelope] -> H+ [cytoplasm] + Phosphate [cytoplasm] + GDP [cytoplasm] + PAS_chr2-1_0103_folding [extracellular]

2322. ACP1e_no_1_fwd_complex_formation
   PAS_chr2-1_0103_folding [extracellular] -> ACP1e_no_1_fwd_complex [cytoplasm]

2323. THMDPe_no_1_fwd_complex_formation
   PAS_chr2-1_0103_folding [extracellular] -> THMDPe_no_1_fwd_complex [cytoplasm]

2324. THMPe_no_1_fwd_complex_formation
   PAS_chr2-1_0103_folding [extracellular] -> THMPe_no_1_fwd_complex [cytoplasm]

2325. Importing PAS_chr2-1_0111 into m
   PAS_chr2-1_0111_peptide [cytoplasm] -> PAS_chr2-1_0111_peptide [mitochondrion]

2326. export PAS_chr2-1_0111 subunit from m
   PAS_chr2-1_0111_subunit [mitochondrion] -> PAS_chr2-1_0111_subunit [cytoplasm]

2327. export PAS_chr2-1_0111 subunit from m
   PAS_chr2-1_0111_subunit [mitochondrion] -> PAS_chr2-1_0111_subunit [cytoplasm]

2328. Importing PAS_chr2-1_0120 into m
   PAS_chr2-1_0120_peptide [cytoplasm] -> PAS_chr2-1_0120_peptide [mitochondrion]

2329. export PAS_chr2-1_0120 subunit from m
   PAS_chr2-1_0120_subunit [mitochondrion] -> PAS_chr2-1_0120_subunit [cytoplasm]

2330. export PAS_chr2-1_0120 subunit from m
   PAS_chr2-1_0120_subunit [mitochondrion] -> PAS_chr2-1_0120_subunit [cytoplasm]

2331. Importing PAS_chr2-1_0123 into m
   PAS_chr2-1_0123_peptide [cytoplasm] -> PAS_chr2-1_0123_peptide [mitochondrion]

2332. export PAS_chr2-1_0123 subunit from m
   PAS_chr2-1_0123_subunit [mitochondrion] -> PAS_chr2-1_0123_subunit [cytoplasm]

2333. export PAS_chr2-1_0123 subunit from m
   PAS_chr2-1_0123_subunit [mitochondrion] -> PAS_chr2-1_0123_subunit [cytoplasm]

2334. Importing PAS_chr2-1_0125 into n
   PAS_chr2-1_0125_peptide [cytoplasm] -> PAS_chr2-1_0125_peptide [nucleus]

2335. export PAS_chr2-1_0125 subunit from n
   PAS_chr2-1_0125_subunit [nucleus] -> PAS_chr2-1_0125_subunit [cytoplasm]

2336. export PAS_chr2-1_0125 subunit from n
   PAS_chr2-1_0125_subunit [nucleus] -> PAS_chr2-1_0125_subunit [cytoplasm]

2337. PAS_chr2-1_0129_Post_translation_PSTA_sec_BIP_NEFS_complex
   15 H2O [cytoplasm] + 15 ATP [cytoplasm] + PAS_chr2-1_0129_translocate_3 [cytoplasm] -> 15 H+ [cytoplasm] + 15 Phosphate [cytoplasm] + 15 ADP [cytoplasm] + PAS_chr2-1_0129 [endoplasmic reticulum]

2338. PAS_chr2-1_0129_Signal peptidase
   H2O [cytoplasm] + PAS_chr2-1_0129_translocate_3 [cytoplasm] -> PAS_chr2-1_0129 [endoplasmic reticulum] + PAS_chr2-1_0129_sp [endoplasmic reticulum]

2339. PAS_chr2-1_0129_export sp to cytosol
   PAS_chr2-1_0129_sp [endoplasmic reticulum] -> PAS_chr2-1_0129_sp [cytoplasm]

2340. PAS_chr2-1_0129_OG_M1_Survaliancecplx formation of misfoled protein_Yos9p_Hrd1p_Hrd3p
   8 Ubiquitin_for_Transfer [cytoplasm] + PAS_chr2-1_0129_OG_M1_misf_G5 [endoplasmic reticulum] -> 8 Ubiquitin [cytoplasm] + PAS_chr2-1_0129_OG_M1_misf_G6 [cytoplasm]

2341. PAS chr2-1 0129 OG M1 ERAD sec Dsk2p Rad23p Png1p Uba1p complex
   PAS_chr2-1_0129_OG_M1_misf_G6 [cytoplasm] -> D-Mannose [endoplasmic reticulum] + PAS_chr2-1_0129_misfolding [cytoplasm]

2342. PAS_chr2-1_0129_OG_M1_COPII_common_ERGLA_Sec12p_Sar1p_Sec23p_Sec24p_Erv29p COPII formation
   PAS_chr2-1_0129_OG_M1_COP_coated [endoplasmic reticulum] -> PAS_chr2-1_0129_OG_M1_COP_coated [cytoplasm]

2343. PAS_chr2-1_0129_OG_M1_COPII_common_ERGLA_Ypt1p_Uso1p_bug1p_Bet3p_Bet5p_Trs20p_Trs23p_Trs31p_Trs33p COPII fusion
   H2O [cytoplasm] + GTP [cytoplasm] + PAS_chr2-1_0129_OG_M1_COP_coated [cytoplasm] -> H+ [cytoplasm] + Phosphate [cytoplasm] + GDP [cytoplasm] + PAS_chr2-1_0129_OG_M1 [Golgi]

2344. PAS chr2-1 0129 OG M1 GOG G1 mature LDSV Arf1p Sec3p Sec5p Sec6p Sec8p Sec10p Sec15p Exo70p Exo84p Sec4p Chc1p Clc1p
   H2O [cytoplasm] + GTP [cytoplasm] + PAS_chr2-1_0129_OG_M1_GOG_G1_mature [Golgi] -> H+ [cytoplasm] + Phosphate [cytoplasm] + GDP [cytoplasm] + PAS_chr2-1_0129_folding [cell envelope]

2345. ABUTt2r_no_1_fwd_complex_formation
   PAS_chr2-1_0129_folding [cell envelope] -> ABUTt2r_no_1_fwd_complex [cytoplasm]

2346. ABUTt2r_no_1_rvs_complex_formation
   PAS_chr2-1_0129_folding [cell envelope] -> ABUTt2r_no_1_rvs_complex [cytoplasm]

2347. ALAt2r_no_3_fwd_complex_formation
   PAS_chr2-1_0129_folding [cell envelope] -> ALAt2r_no_3_fwd_complex [cytoplasm]

2348. ALAt2r_no_3_rvs_complex_formation
   PAS_chr2-1_0129_folding [cell envelope] -> ALAt2r_no_3_rvs_complex [cytoplasm]

2349. GLYt2r_no_3_fwd_complex_formation
   PAS_chr2-1_0129_folding [cell envelope] -> GLYt2r_no_3_fwd_complex [cytoplasm]

2350. GLYt2r_no_3_rvs_complex_formation
   PAS_chr2-1_0129_folding [cell envelope] -> GLYt2r_no_3_rvs_complex [cytoplasm]

Subsystem: Transport